Plant polysaccharide degradation in Listeria grayi DSM 20601
Subsystem of Listeria grayi DSM 20601 (opencobra/cobratoolbox), a genome-scale metabolic model of Listeria grayi DSM 20601. It holds 5 reactions and 4 genes.

1. Alpha-galactosidase (EC 3.2.1.22) (MANA4)
   H2O + mannotriose (beta-1,4) <=> D-Galactose + Melibiose  (cytosol)
   Genes: 525367.9.peg.2246 and 525367.9.peg.2247

2. a-galactosidase (stachyose) (STYSGH)
   H2O + Stachyose <=> D-Galactose + Raffinose  (cytosol)
   Genes: 525367.9.peg.2246 and 525367.9.peg.2247

3. Raffinose galactohydrolase (RAFGH), EC 3.2.1, 3.2.1.22
   H2O + Raffinose => D-Galactose + Sucrose  (cytosol)
   Genes: 525367.9.peg.2246 and 525367.9.peg.2247

4. sucrose hydrolyzing enzyme (SUCR), EC 2.4.1.10, 2.4.1.4, 2.4.1.9
   H2O + Sucrose => D-Fructose + D-glucose  (cytosol)
   Genes: 525367.9.peg.1244 or 525367.9.peg.1251

5. a-galactosidase (melibiose) (GALS3), EC 3.2.1.22
   H2O + Melibiose => D-Galactose + D-glucose  (cytosol)
   Genes: 525367.9.peg.2246 and 525367.9.peg.2247